iCN718 strain model 470.1869: Intracellular source/sink
Organism: Acinetobacter baumannii strain 470.1869
1 reaction.

Boundary reactions, cytosol, enters the system: Acyl carrier protein.